Nucleotides in an organism or community that the file does not name
Subsystem of GPB:bin_000082 (msysbio/microbetag), a genome-scale metabolic model of an organism or community that the file does not name. It holds 4 reactions and 2 genes.
The model file names no subsystems; reactions are grouped by the subsystem or pathway that their identifiers have in BiGG, VMH, KEGG or MetaCyc, so a group may be only a fragment of its pathway.

1. Adenylate kinase (d form)
   DAMP + DATP <=> 2 DADP  (cytosol)
   Genes: GPB_bin_000082_GPB_bin_000082_contig_000001_1009

2. Adenylate kinase
   CTP + DCMP <=> CDP + DCDP  (cytosol)

3. Nucleoside-diphosphatase (dUDP), EC 3.6.1.23
   DUDP + H2O => DUMP + H+ + Phosphate  (cytosol)
   Genes: GPB_bin_000082_GPB_bin_000082_contig_000001_1557

4. Sulfate adenylyltransferase, EC 2.7.7.4
   ATP + H+ + Sulfate => Adenosine 5'-phosphosulfate + Diphosphate  (cytosol)

Genes: GPB_bin_000082_GPB_bin_000082_contig_000001_1009, GPB_bin_000082_GPB_bin_000082_contig_000001_1557